One subsystem of Vibrio cholerae O395 (ModelSEED/ProjectNotebooks), a genome-scale metabolic model of Vibrio cholerae O395: 27 reactions and 20 genes.
The model file names no subsystems; reactions are grouped by the subsystem or pathway that their identifiers have in BiGG, VMH, KEGG or MetaCyc, so a group may be only a fragment of its pathway.

- 5-Aminolevulinate <=> L-Glutamate1-semialdehyde in the cytosol. (S)-4-Amino-5-oxopentanoate 4,5-aminomutase (EC 5.4.3.8), encoded by peg_999.
- H+ + NADPH + L-Glutamyl-tRNA-Glu <=> L-Glutamate1-semialdehyde + NADP + tRNA-Glu in the cytosol. L-glutamate-semialdehyde: NADP+ (EC 1.2.1.70), encoded by peg_2392.
- H+ + L-Glutamate + tRNA-Glu + ATP => AMP + L-Glutamyl-tRNA-Glu + PPi in the cytosol. L-Glutamate:tRNA(Glu) ligase (AMP-forming) (EC 6.1.1.17, 6.1.1.24), encoded by peg_2423.
- Cobinamide + ATP <=> Adenosyl cobinamide + Triphosphate in the cytosol. ATP:cobinamide Cobeta-adenosyltransferase (EC 2.5.1.17), encoded by peg_1339.
- Cob(I)yrinate diamide + ATP <=> Adenosyl cobyrinate diamide + Triphosphate in the cytosol. ATP:cob(I)yrinic acid-a,c-diamide Cobeta-adenosyltransferase (EC 2.5.1.17), encoded by peg_1339.
- Cbl + ATP <=> Calomide + Triphosphate in the cytosol. cob(I)alamin adenosyltransferase (EC 2.5.1.17), encoded by peg_1339.
- Adenosylcobinamide-GDP + alpha-Ribazole <=> GMP + Calomide in the cytosol. Adenosylcobalamin 5'-phosphate synthase (EC 2.7.8.26), encoded by peg_1600.
- 4 L-Glutamine + Adenosyl cobyrinate diamide + 4 H2O + 4 ATP <=> 4 H+ + Adenosylcobyric acid + 4 ADP + 4 L-Glutamate + 4 Phosphate in the cytosol. adenosylcobyric acid synthase (glutamine-hydrolysing) (EC 6.3.5.10), encoded by peg_582.
- Adenosylcobyric acid + 1-Aminopropan-2-ol + ATP <=> H+ + Adenosyl cobinamide + ADP + Phosphate in the cytosol. adenosylcobyric acid:(R)-1-aminopropan-2-ol ligase (ADP-forming) (EC 6.3.1.10), encoded by peg_2563.
- Adenosyl cobinamide + ATP <=> H+ + ADP + Adenosyl cobinamide phosphate in the cytosol. Adenosyl cobinamide kinase (EC 2.7.1.156), encoded by peg_1601.
- Adenosylcobyric acid + (R)-1-Aminopropan-2-yl phosphate + ATP <=> 2 H+ + ADP + Adenosyl cobinamide phosphate + Phosphate in the cytosol. adenosylcobyric acid:(R)-1-aminopropan-2-yl phosphate ligase (EC 6.3.1.10), encoded by peg_2563.
- H+ + GTP + Adenosyl cobinamide phosphate <=> Adenosylcobinamide-GDP + PPi in the cytosol. Adenosyl cobinamide phosphate guanyltransferase (EC 2.7.7.62), encoded by peg_1601.
- Adenosyl cobinamide + GTP <=> GDP + H+ + Adenosyl cobinamide phosphate in the cytosol. rxn04413 (EC 2.7.1.156), encoded by peg_1601.
- 2 5-Aminolevulinate => H+ + 2 H2O + Porphobilinogen in the cytosol. 5-Aminolevulinate hydro-lyase(adding 5-aminolevulinate and (EC 4.2.1.24), encoded by peg_2958.
- H2O + 4 Porphobilinogen => 4 NH3 + Hydroxymethylbilane in the cytosol. Porphobilinogen ammonia-lyase (polymerizing) (EC 2.5.1.61, 4.3.1.8), encoded by peg_2947.
- Hydroxymethylbilane <=> H2O + UroporphyrinogenIII in the cytosol. Hydroxymethylbilane hydro-lyase(cyclizing) (EC 4.2.1.75), encoded by peg_2948.
- 2 S-Adenosyl-L-methionine + UroporphyrinogenIII <=> 2 H+ + Precorrin 2 + 2 S-Adenosyl-homocysteine in the cytosol. S-Adenosyl-L-methionine:uroporphyrin-III C-methyltransferase (EC 2.1.1.107), encoded by peg_2722.
- Precorrin 2 + NAD <=> Sirohydrochlorin + NADH + H+ in the cytosol. S-Adenosyl-L-methionine:uroporphyrin-III C-methyltransferase (EC 1.3.1.76), encoded by peg_1710 or peg_2722.
- 2 H+ + Siroheme <=> Sirohydrochlorin + Fe2+ in the cytosol. S-Adenosyl-L-methionine:uroporphyrin-III C-methyltransferase (EC 4.99.1.4), encoded by peg_1710.
- 4 Fe2+ + 4 H+ + O2 <=> 2 H2O + 4 fe3 in the cytosol. Fe(II):oxygen oxidoreductase (EC 1.16.3.1), encoded by peg_2931.
- Fe2+ + Protoporphyrin <=> Heme + 2 H+ in the cytosol. Protoporphyrin ferro-lyase (EC 4.99.1.1), encoded by peg_1292.
- 4 H+ + UroporphyrinogenIII <=> CoproporphyrinogenIII + 4 CO2 in the cytosol. Uroporphyrinogen-III carboxy-lyase (EC 4.1.1.37), encoded by peg_3212.
- CoproporphyrinogenIII + 2 S-Adenosyl-L-methionine <=> ProtoporphyrinogenIX + 2 L-Methionine + 2 CO2 + 2 5'-Deoxyadenosine in the cytosol. coproporphyrinogen-III:S-adenosyl-L-methionine (EC 1.3.98.3, 1.3.99.22), encoded by peg_2951.
- CoproporphyrinogenIII + 2 H+ + O2 <=> ProtoporphyrinogenIX + 2 H2O + 2 CO2 in the cytosol. Coproporphyrinogen:oxygen oxidoreductase(decarboxylating) (EC 1.3.3.3), encoded by peg_2998.
- Dimethylbenzimidazole + Nicotinate ribonucleotide <=> H+ + Niacin + alpha-Ribazole 5'-phosphate in the cytosol. Nicotinate-nucleotide:dimethylbenzimidazole (EC 2.4.2.21), encoded by peg_1599.
- alpha-Ribazole 5'-phosphate + H2O => H+ + alpha-Ribazole + Phosphate in the cytosol. alpha-ribazole 5-phosphate phosphatase (EC 3.1.3.73), encoded by peg_1602.
- UroporphyrinogenI + 4 H+ <=> CoproporphyrinogenI + 4 CO2 in the cytosol. Uroporphyrinogen I carboxy-lyase (EC 4.1.1.37), encoded by peg_3212.

Genes: peg_999, peg_2423, peg_1710, peg_2722, peg_2951, peg_2998, peg_2563, peg_1339, peg_2392, peg_582, peg_1600, peg_1601, peg_2958, peg_2931, peg_1599, peg_1292, peg_3212, peg_1602, peg_2947, peg_2948

Subsystem: Porphyrin and chlorophyll metabolism